SRR9206022.asm1 (Gibbons-Lab/2021_microbiome_course_data): Transport, extracellular
Organism: an organism or community that the file does not name
41 reactions and 29 genes.
The model file names no subsystems; reactions are grouped by the subsystem or pathway that their identifiers have in BiGG, VMH, KEGG or MetaCyc, so a group may be only a fragment of its pathway.

1. L arabinitol transport via passive diffusion (ABTt)
   L Arabinitol [extracellular space] <=> L Arabinitol [cytosol]
   MetaNetX MNXR95190

2. Acetaldehyde reversible transport (ACALDt)
   Acetaldehyde [extracellular space] <=> Acetaldehyde [cytosol]
   Genes: none (spontaneous)
   MetaNetX MNXR95212

3. N-acetylneuraminate proton symport (ACNAMt2)
   N-Acetylneuraminate [extracellular space] + H+ [extracellular space] => N-Acetylneuraminate [cytosol] + H+ [cytosol]
   Rhea 28987, 28988; MetaNetX MNXR95291

4. L alanine reversible transport via proton symport (ALAt2r)
   L-Alanine [extracellular space] + H+ [extracellular space] => L-Alanine [cytosol] + H+ [cytosol]
   Genes: k141_335_46
   Rhea 29443, 29444; MetaNetX MNXR95704

5. Alanine-Sodium symporter (ALAt4)
   L-Alanine [extracellular space] + Sodium [extracellular space] => L-Alanine [cytosol] + Sodium [cytosol]
   Genes: k141_335_46 or k141_815_25
   Rhea 29283, 29284; MetaNetX MNXR95692

6. L-asparagine transport in via sodium symport (ASNt4)
   L-Asparagine [extracellular space] + Sodium [extracellular space] => L-Asparagine [cytosol] + Sodium [cytosol]
   Genes: k141_815_25
   MetaNetX MNXR96057

7. CAATPS
   ATP [cytosol] + 2 Calcium [cytosol] + H2O [cytosol] => ADP [cytosol] + 2 Calcium [extracellular space] + H+ [extracellular space] + Phosphate [cytosol]
   Genes: k141_326_48
   MetaNetX MNXR96438

8. CO2 transporter via diffusion (CO2t)
   CO2 [extracellular space] <=> CO2 [cytosol]
   Genes: none (spontaneous)
   MetaNetX MNXR96810

9. Deoxyribose transport via ABC system (DRIBabc)
   ATP [cytosol] + Deoxyribose [extracellular space] + H2O [cytosol] => ADP [cytosol] + Deoxyribose [cytosol] + H+ [cytosol] + Phosphate [cytosol]
   Genes: k141_865_106
   MetaNetX MNXR97782

10. D lactate transport via proton symport (D_LACt2)
   H+ [extracellular space] + D-Lactate [extracellular space] => H+ [cytosol] + D-Lactate [cytosol]
   Genes: k141_930_31
   MetaNetX MNXR97838

11. Iron  II  transport (FE2t)
   Fe2+ [extracellular space] => Fe2+ [cytosol]
   Genes: k141_335_41 or k141_400_30 or k141_865_96 or k141_930_226
   Rhea 28486, 28487; MetaNetX MNXR99505

12. Glycoaldehydye reversible transport (GCALDt)
   Glycolaldehyde [extracellular space] <=> Glycolaldehyde [cytosol]
   MetaNetX MNXR100061

13. D-glucose transport in via proton symport (GLCt2)
   D-Glucose [extracellular space] + H+ [extracellular space] => D-Glucose [cytosol] + H+ [cytosol]
   Genes: k141_317_45 or k141_65_11
   MetaNetX MNXR100238

14. Glyceraldehyde facilitated diffusion (GLYALDt)
   D-Glyceraldehyde [extracellular space] <=> D-Glyceraldehyde [cytosol]
   Genes: k141_671_1
   MetaNetX MNXR100311

15. Glycolate transport via diffusion (GLYCLTt)
   Glycolate [extracellular space] <=> Glycolate [cytosol]
   Rhea 29447, 29448; MetaNetX MNXR100333

16. Glycolate transport via proton symport, reversible (GLYCLTt2r)
   Glycolate [extracellular space] + H+ [extracellular space] => Glycolate [cytosol] + H+ [cytosol]
   Genes: k141_930_31
   Rhea 29411, 29412; MetaNetX MNXR100334

17. Glycerol transport via channel (GLYCt)
   Glycerol [cytosol] <=> Glycerol [extracellular space]
   Genes: k141_671_1 or k141_919_141
   Rhea 29675, 29676; MetaNetX MNXR100343

18. Glycine reversible transport via proton symport (GLYt2r)
   Glycine [extracellular space] + H+ [extracellular space] => Glycine [cytosol] + H+ [cytosol]
   Genes: k141_335_46
   Rhea 28899, 28900; MetaNetX MNXR100368

19. Glycine transport via sodium symport (GLYt4)
   Glycine [extracellular space] + Sodium [extracellular space] => Glycine [cytosol] + Sodium [cytosol]
   Genes: k141_815_25
   MetaNetX MNXR100351

20. Guanine transport (GUAt)
   Guanine [extracellular space] <=> Guanine [cytosol]
   Genes: k141_943_362
   MetaNetX MNXR100465

21. H2O transport via diffusion (H2Ot)
   H2O [extracellular space] <=> H2O [cytosol]
   Genes: k141_65_11 or k141_671_1 or k141_919_141 or k141_943_164 (can also be spontaneous)
   Rhea 29667, 29668; MetaNetX MNXR98641

22. Potassium reversible transport  via proton symport (Kt2r)
   H+ [extracellular space] + Potassium [extracellular space] => H+ [cytosol] + Potassium [cytosol]
   Genes: k141_45_65 or (k141_330_54 and k141_45_65)
   Rhea 28490, 28491; MetaNetX MNXR100951

23. Lactose transport via proton symport (LCTSt)
   H+ [extracellular space] + Lactose [extracellular space] => H+ [cytosol] + Lactose [cytosol]
   Rhea 28867, 28868; MetaNetX MNXR101025

24. L lactate reversible transport via proton symport (L_LACt2r)
   H+ [extracellular space] + L-Lactate [extracellular space] => H+ [cytosol] + L-Lactate [cytosol]
   Genes: k141_930_31
   Rhea 29415, 29416; MetaNetX MNXR101277

25. D mannose transport in via proton symport (MANt2)
   H+ [extracellular space] + D-Mannose [extracellular space] => H+ [cytosol] + D-Mannose [cytosol]
   Genes: k141_65_88
   MetaNetX MNXR101403

26. Sodium transport (uniport) (NAt)
   Sodium [extracellular space] => Sodium [cytosol]
   Genes: k141_575_1 or k141_65_11
   Rhea 34963, 34964; MetaNetX MNXR101804

27. Sodium proton antiporter  HNA is 11 (NAt3_1)
   H+ [extracellular space] + Sodium [cytosol] => H+ [cytosol] + Sodium [extracellular space]
   Genes: k141_301_56 or k141_351_57 or k141_77_17
   Rhea 29419, 29420; MetaNetX MNXR101803

28. Ammonia reversible transport (NH4t)
   Ammonium [extracellular space] <=> Ammonium [cytosol]
   Genes: k141_330_61
   Rhea 28747, 28748; MetaNetX MNXR101950

29. NO transport (diffusion) (NOt)
   Nitric oxide [extracellular space] <=> Nitric oxide [cytosol]
   MetaNetX MNXR101998

30. Octadecenoate  n C181  transport in via uniport (OCDCEAt)
   Octadecenoate (n-C18:1) [extracellular space] <=> Octadecenoate (n-C18:1) [cytosol]
   Rhea 33655, 33656; MetaNetX MNXR99110

31. Phenylacetaldehyde transport  extracellular (PACALDt)
   Phenylacetaldehyde [cytosol] <=> Phenylacetaldehyde [extracellular space]
   MetaNetX MNXR102312

32. Heme transport (PHEMEt)
   Protoheme [extracellular space] <=> Protoheme [cytosol]
   MetaNetX MNXR102625

33. Phosphate reversible transport via symport (PIt2r)
   H+ [extracellular space] + Phosphate [extracellular space] => H+ [cytosol] + Phosphate [cytosol]
   Genes: k141_45_35
   Rhea 29939, 29940; MetaNetX MNXR102872

34. L proline reversible transport via proton symport (PROt2r)
   H+ [extracellular space] + L-Proline [extracellular space] => H+ [cytosol] + L-Proline [cytosol]
   Genes: k141_1042_61
   Rhea 28963, 28964; MetaNetX MNXR103211

35. Na+/Proline-L symporter (PROt4)
   Sodium [extracellular space] + L-Proline [extracellular space] => Sodium [cytosol] + L-Proline [cytosol]
   Genes: k141_575_1
   Rhea 28967, 28968; MetaNetX MNXR103197

36. Spermidine transport in via proton antiport (SPMDt3i)
   H+ [extracellular space] + Spermidine [cytosol] => H+ [cytosol] + Spermidine [extracellular space]
   Rhea 28735, 28736; MetaNetX MNXR104497

37. Succinate transport via proton symport (SUCCt2r)
   H+ [extracellular space] + Succinate [extracellular space] => H+ [cytosol] + Succinate [cytosol]
   Genes: k141_1052_19
   MetaNetX MNXR104622

38. Thymine reversible transport via facilated diffusion (THYMt)
   Thymine [extracellular space] <=> Thymine [cytosol]
   Genes: k141_943_362
   MetaNetX MNXR104853

39. Uracil transport via facilated diffusion (URAt)
   Uracil [extracellular space] <=> Uracil [cytosol]
   Genes: k141_460_4 or k141_943_362
   Rhea 27318, 27319; MetaNetX MNXR105147

40. Urea transport via facilitate diffusion (UREAt)
   Urea [extracellular space] <=> Urea [cytosol]
   Genes: k141_398_77 or k141_575_1 or k141_65_11 or k141_671_1
   Rhea 32799, 32800; MetaNetX MNXR105156

41. D xylose reversible transport (XYLt)
   D-Xylose [extracellular space] <=> D-Xylose [cytosol]
   Genes: k141_658_28
   MetaNetX MNXR105270

Genes: k141_335_46, k141_815_25, k141_326_48, k141_865_106, k141_930_31, k141_335_41, k141_400_30, k141_865_96, k141_930_226, k141_317_45, k141_65_11, k141_671_1, k141_919_141, k141_943_362, k141_943_164, k141_45_65, k141_330_54, k141_65_88, k141_575_1, k141_301_56, k141_351_57, k141_77_17, k141_330_61, k141_45_35, k141_1042_61, k141_1052_19, k141_460_4, k141_398_77, k141_658_28